100176.0 (lanl/friendlyNets): superpathway of chorismate metabolism
Organism: Papillibacter cinnamivorans
3 reactions.
The model file names no subsystems; reactions are grouped by the subsystem or pathway that their identifiers have in BiGG, VMH, KEGG or MetaCyc, so a group may be only a fragment of its pathway.

1. 1,4-dihydroxy-2-naphthoate octaprenyltransferase (rxn08333_c0), EC 2.5.1.74
   1-4-Dihydroxy-2-naphthoate + Farnesylfarnesylgeraniol => CO2 + PPi + 2-Demethylmenaquinol 8  (cytosol)

2. S-adenosylmethione:2-demthylmenaquinole methyltransferase (menaquinone 8) (rxn08130_c0), EC 2.1.1.163
   S-Adenosyl-L-methionine + 2-Demethylmenaquinol 8 => S-Adenosyl-homocysteine + H+ + Menaquinol 8  (cytosol)

3. 5-demethylubiquinone-8 methyltransferase (rxn40674_c0), EC 2.1.1.64
   S-Adenosyl-L-methionine + 2-Octaprenyl-3-methyl-5-hydroxy-6-methoxy-1,4-benzoquinone => S-Adenosyl-homocysteine + H+ + Ubiquinol-8  (cytosol)